Alanine, aspartate and glutamate metabolism - Aeromonas sp. 1805
KEGG pathway aerz00250
Organism: Aeromonas sp. 1805 (Prokaryotes > Bacteria > other Gammaproteobacteria > Aeromonas)
Projected from a reference pathway through KEGG orthologs, so not all of it need apply to this organism.
Class: Metabolism > Amino acid metabolism

GABA (gamma-Aminobutyrate) shunt (module M00027, complete in this genome):
1) L-Glutamate => 4-Aminobutanoate. L-Glutamate <=> 4-Aminobutanoate + CO2 (R00261, EC 4.1.1.15). Catalysed by glutamate decarboxylase: E5E96_02955.
2) 4-Aminobutanoate <=> Succinate semialdehyde. 4-Aminobutanoate + 2-Oxoglutarate <=> Succinate semialdehyde + L-Glutamate (R01648, EC 2.6.1.19). Catalysed by 4-aminobutyrate aminotransferase / (S)-3-amino-2-methylpropionate transaminase / 5-aminovalerate transaminase: gabT (E5E96_00475).
3) Succinate semialdehyde => Succinate. Succinate semialdehyde + NAD+ + H2O <=> Succinate + NADH + H+ (R00713, EC 1.2.1.16). Catalysed by succinate-semialdehyde dehydrogenase / glutarate-semialdehyde dehydrogenase: E5E96_00470. Alternatively: Succinate semialdehyde + NADP+ + H2O <=> Succinate + NADPH + H+ (R00714, EC 1.2.1.16, 1.2.1.79). Catalysed by succinate-semialdehyde dehydrogenase / glutarate-semialdehyde dehydrogenase: E5E96_00470.

Further reactions:
L-Glutamate <=> Ammonia + 2-Oxoglutarate. L-Glutamate + NAD+ + H2O <=> 2-Oxoglutarate + Ammonia + NADH + H+ (R00243, EC 1.4.1.2). Catalysed by glutamate dehydrogenase: E5E96_18490.
L-Glutamate <=> Ammonia + 2-Oxoglutarate. L-Glutamate + NADP+ + H2O <=> 2-Oxoglutarate + Ammonia + NADPH + H+ (R00248, EC 1.4.1.13, 1.4.1.4). Catalysed by glutamate dehydrogenase (NADP+): E5E96_15730; glutamate synthase (NADPH) large chain: gltB (E5E96_21780); glutamate synthase (NADPH) small chain: E5E96_21785.
L-Glutamine + 2-Oxoglutarate => L-Glutamate. 2 L-Glutamate + NADP+ <=> L-Glutamine + 2-Oxoglutarate + NADPH + H+ (R00114, EC 1.4.1.13). Catalysed by glutamate synthase (NADPH) large chain: gltB; glutamate synthase (NADPH) small chain: E5E96_21785.
L-Glutamate => L-Glutamine. ATP + L-Glutamate + Ammonia <=> ADP + Orthophosphate + L-Glutamine (R00253, EC 6.3.1.2). Catalysed by glutamine synthetase: E5E96_06510, E5E96_08600.
L-Glutamine => Ammonia + L-Glutamate. L-Glutamine + H2O <=> L-Glutamate + Ammonia (R00256, EC 3.5.1.2, 6.3.5.5). Catalysed by glutaminase: glsB (E5E96_02885); carbamoyl-phosphate synthase large subunit: carB (E5E96_21885); carbamoyl-phosphate synthase small subunit: carA (E5E96_21890).
L-Glutamine => Carbamoyl phosphate. 2 ATP + L-Glutamine + HCO3- + H2O <=> 2 ADP + Orthophosphate + L-Glutamate + Carbamoyl phosphate (R00575, EC 6.3.5.5). Catalysed by carbamoyl-phosphate synthase large subunit: carB; carbamoyl-phosphate synthase small subunit: carA.
L-Glutamine => 5-Phosphoribosylamine. 5-Phosphoribosylamine + Diphosphate + L-Glutamate <=> L-Glutamine + 5-Phospho-alpha-D-ribose 1-diphosphate + H2O (R01072, EC 2.4.2.14). Catalysed by amidophosphoribosyltransferase: purF (E5E96_17050).
(S)-1-Pyrroline-5-carboxylate <=> L-Glutamate. (S)-1-Pyrroline-5-carboxylate + NAD+ + 2 H2O <=> L-Glutamate + NADH + H+ (R00707, EC 1.2.1.88). Catalysed by RHH-type transcriptional regulator, proline utilization regulon repressor / proline dehydrogenase / delta 1-pyrroline-5-carboxylate dehydrogenase: putA (E5E96_11230).
(S)-1-Pyrroline-5-carboxylate <=> L-Glutamate. (S)-1-Pyrroline-5-carboxylate + NADP+ + 2 H2O <=> L-Glutamate + NADPH + H+ (R00708, EC 1.2.1.88). Catalysed by RHH-type transcriptional regulator, proline utilization regulon repressor / proline dehydrogenase / delta 1-pyrroline-5-carboxylate dehydrogenase: putA.
L-Alanine <=> Pyruvate. L-Alanine + 2-Oxoglutarate <=> Pyruvate + L-Glutamate (R00258, EC 2.6.1.2). Catalysed by alanine-synthesizing transaminase: E5E96_20845.
Pyruvate => L-Alanine. L-Alanine + NAD+ + H2O <=> Pyruvate + Ammonia + NADH + H+ (R00396, EC 1.4.1.1). Catalysed by alanine dehydrogenase: ald (E5E96_08450).
L-Aspartate <=> Oxaloacetate. L-Aspartate + 2-Oxoglutarate <=> Oxaloacetate + L-Glutamate (R00355, EC 2.6.1.1). Catalysed by aspartate aminotransferase: E5E96_15575.
L-Aspartate => Oxaloacetate. L-Aspartate + H2O + Oxygen <=> Oxaloacetate + Ammonia + Hydrogen peroxide (R00357, EC 1.4.3.16). Catalysed by L-aspartate oxidase: nadB (E5E96_11315).
L-Aspartate => L-Asparagine. ATP + L-Aspartate + Ammonia <=> AMP + Diphosphate + L-Asparagine (R00483, EC 6.3.1.1). Catalysed by aspartate--ammonia ligase: E5E96_06140.
L-Asparagine => L-Aspartate. L-Asparagine + H2O <=> L-Aspartate + Ammonia (R00485, EC 3.5.1.1). Catalysed by L-asparaginase: ansA (E5E96_02335).
L-Aspartate => Fumarate. L-Aspartate <=> Fumarate + Ammonia (R00490, EC 4.3.1.1). Catalysed by aspartate ammonia-lyase: aspA (E5E96_11635).
L-Aspartate => N6-(1,2-Dicarboxyethyl)-AMP. GTP + IMP + L-Aspartate <=> GDP + Orthophosphate + N6-(1,2-Dicarboxyethyl)-AMP (R01135, EC 6.3.4.4). Catalysed by adenylosuccinate synthase: E5E96_01060.
N6-(1,2-Dicarboxyethyl)-AMP => Fumarate. N6-(1,2-Dicarboxyethyl)-AMP <=> Fumarate + AMP (R01083, EC 4.3.2.2). Catalysed by adenylosuccinate lyase: purB (E5E96_14540).
L-Aspartate => N-Carbamoyl-L-aspartate. Carbamoyl phosphate + L-Aspartate <=> Orthophosphate + N-Carbamoyl-L-aspartate (R01397, EC 2.1.3.2). Catalysed by aspartate carbamoyltransferase catalytic subunit: pyrB (E5E96_06245); aspartate carbamoyltransferase regulatory subunit: E5E96_06250.
L-Aspartate => N-(L-Arginino)succinate. ATP + L-Citrulline + L-Aspartate <=> AMP + Diphosphate + N-(L-Arginino)succinate (R01954, EC 6.3.4.5). Catalysed by argininosuccinate synthase: E5E96_10260.
N-(L-Arginino)succinate => Fumarate. N-(L-Arginino)succinate <=> Fumarate + L-Arginine (R01086, EC 4.3.2.1). Catalysed by argininosuccinate lyase: argH (E5E96_10265).

Other genes on the map:
E5E96_21220: asparagine synthase

Modules complete in this genome:
GABA (gamma-Aminobutyrate) shunt (M00027)
